Histidine metabolism in Desulfovibrio piger
Subsystem of EMBL GEMs Desulfovibrio piger, a genome-scale metabolic model of Desulfovibrio piger. It holds 11 reactions and 10 genes.
The model file names no subsystems; reactions are grouped by the subsystem or pathway that their identifiers have in BiGG, VMH, KEGG or MetaCyc, so a group may be only a fragment of its pathway.

1. Allantoate amidinohydrolase  reversible (ALLTAHr), EC 3.5.3.4
   Allantoate + H2O <=> (-)-Ureidoglycolate + Urea  (cytosol)

2. Phosphoribosylpyrophosphate synthetase (PRPPS), EC 2.7.6.1
   ATP + Alpha-D-Ribose 5-phosphate <=> AMP + H+ + 5-Phospho-alpha-D-ribose 1-diphosphate  (cytosol)
   Genes: WP_072332866.1

3. ATP phosphoribosyltransferase (ATPPRT), EC 2.4.2.17
   ATP + 5-Phospho-alpha-D-ribose 1-diphosphate => Diphosphate + 1-(5-Phosphoribosyl)-ATP  (cytosol)
   Genes: WP_072336521.1

4. Phosphoribosyl-ATP pyrophosphatase (PRATPP), EC 3.6.1.31
   H2O + 1-(5-Phosphoribosyl)-ATP => H+ + Diphosphate + 1-(5-Phosphoribosyl)-AMP  (cytosol)
   Genes: WP_072336524.1

5. Phosphoribosyl-AMP cyclohydrolase (PRAMPC), EC 3.5.4.19
   H2O + 1-(5-Phosphoribosyl)-AMP => 1-(5-Phosphoribosyl)-5-[(5-phosphoribosylamino)methylideneamino]imidazole-4-carboxamide  (cytosol)
   Genes: WP_072336524.1

6. 1-(5-phosphoribosyl)-5-[(5-phosphoribosylamino)methylideneamino)imidazole-4-carboxamide isomerase (PRMICI), EC 5.3.1.16
   1-(5-Phosphoribosyl)-5-[(5-phosphoribosylamino)methylideneamino]imidazole-4-carboxamide <=> 5-[(5-phospho-1-deoxyribulos-1-ylamino)methylideneamino]-1-(5-phosphoribosyl)imidazole-4-carboxamide  (cytosol)
   Genes: WP_072333944.1

7. Imidazole-glycerol-3-phosphate synthase (IG3PS), EC 4.1.3.-
   L-Glutamine + 5-[(5-phospho-1-deoxyribulos-1-ylamino)methylideneamino]-1-(5-phosphoribosyl)imidazole-4-carboxamide => 5-Amino-1-(5-Phospho-D-ribosyl)imidazole-4-carboxamide + D-erythro-1-(Imidazol-4-yl)glycerol 3-phosphate + L-Glutamate + H+  (cytosol)
   Genes: WP_072335995.1 or WP_072335998.1 or (WP_072335995.1 and WP_072335998.1)

8. Imidazoleglycerol-phosphate dehydratase (IGPDH), EC 4.2.1.19
   D-erythro-1-(Imidazol-4-yl)glycerol 3-phosphate => H2O + 3-(Imidazol-4-yl)-2-oxopropyl phosphate  (cytosol)
   Genes: WP_072333938.1

9. Histidinol-phosphate transaminase (HSTPT), EC 2.6.1.9
   L-Glutamate + 3-(Imidazol-4-yl)-2-oxopropyl phosphate => 2-Oxoglutarate + L-Histidinol phosphate  (cytosol)
   Genes: WP_072334865.1

10. Histidinol-phosphatase (HISTP), EC 3.1.3.15
   H2O + L-Histidinol phosphate => L-Histidinol + Phosphate  (cytosol)
   Genes: WP_072332011.1 or WP_072333938.1

11. Histidinol dehydrogenase (HISTD), EC 1.1.1.23
   H2O + L-Histidinol + 2 NAD+ => 3 H+ + L-Histidine + 2 NADH  (cytosol)
   Genes: WP_072331660.1